Glutamate metabolism in Escherichia coli 97 0007
Subsystem of AGORA2 Escherichia coli 97 0007, a genome-scale metabolic model of Escherichia coli 97 0007, version 2.01. It holds 8 reactions and 19 genes.

1. D-Glutamate hydro-lyase (cyclizing) (GLUHL)
   D-Glutamate <=> 5-Oxo-D-proline + H2O  (cytosol)
   Genes: BD66_RS09465

2. glutamate racemase (GLUR), EC 5.1.1.3
   D-Glutamate <=> L-glutamate  (cytosol)
   Genes: (WP_000201819.1 or BD66_RS0126310) or (BD66_RS03180 or WP_001160654.1)

3. 4-aminobutyrate transaminase (ABTAr), EC 2.6.1.19
   4-Aminobutanoate + 2-Oxoglutarate <=> L-glutamate + Succinic semialdehyde  (cytosol)
   Genes: BD66_RS15495 or BD66_RS09300

4. ATP:L-glutamate 1-phosphotransferase (G1PT)
   ATP + L-glutamate + H+ <=> ADP + L-Glutamyl 1-phosphate  (cytosol)
   Genes: BD66_RS07920 or WP_001301560.1

5. Glutamate Decarboxylase (GLUDC), EC 4.1.1.15
   L-glutamate + H+ => 4-Aminobutanoate + CO2  (cytosol)
   Genes: (BD66_RS0125935 or BD66_RS04760) or (WP_001295380.1 or WP_000978640.1)

6. glutamate dehydrogenase (NADP) (GLUDy), EC 1.4.1.4
   L-glutamate + H2O + NADP+ <=> 2-Oxoglutarate + H+ + NADPH + Ammonium  (cytosol)
   Genes: BD66_RS13755

7. L-Glutamate:NADP+ oxidoreductase (transaminating) (GLUOX), EC 1.4.1.13
   2 L-glutamate + NADP+ <=> 2-Oxoglutarate + L-glutamine + H+ + NADPH  (cytosol)
   Genes: BD66_RS06450 and (BD66_RS06445 or BD66_RS09410)

8. glutaminase (GLUN), EC 1.4.1.13, 1.4.7.1, 3.5.1.2, 3.5.1.38, 4.3.3.6, 6.3.4.2, 6.3.5.2, 6.3.5.4, 6.3.5.5
   L-glutamine + H2O => L-glutamate + Ammonium  (cytosol)
   Genes: BD66_RS23595 or BD66_RS20370

Genes: BD66_RS15495, BD66_RS09300, BD66_RS07920, WP_001301560.1, BD66_RS0125935, BD66_RS04760, WP_001295380.1, WP_000978640.1, BD66_RS13755, BD66_RS09465, BD66_RS23595, BD66_RS20370, BD66_RS06450, BD66_RS06445, BD66_RS09410, WP_000201819.1, BD66_RS0126310, BD66_RS03180, WP_001160654.1